blankName (saracardoso/Metabolic_Models), a genome-scale metabolic model of Homo sapiens: subsystems with one or two reactions

Fatty acid desaturation (odd-chain)
1. MAR02288, EC 1.14.19.1
   H+ + heptadecanoyl-CoA + NADPH + O2 → (10Z)-heptadecenoyl-CoA + 2 H2O + NADP+  (cytosol)
   Genes: SCD or SCD5
2. MAR02289, EC 1.14.19.1
   H+ + heptadecanoyl-CoA + NADPH + O2 → 9-heptadecenoyl-CoA + 2 H2O + NADP+  (cytosol)
   Genes: SCD or SCD5

Lipoic acid metabolism
1. MAR06397, EC 1.8.1.4
   H+ + lipoic acid + NADH ⇌ dihydrolipoate + NAD+  (cytosol)
   Genes: DLD

Beta oxidation of odd-chain fatty acids (peroxisomal)
1. MAR03056
   10 CoA + 10 H2O + 10 NAD+ + 10 O2 + tricosanoyl-CoA → 10 acetyl-CoA + 10 H+ + 10 H2O2 + 10 NADH + propanoyl-CoA  (peroxisome)
   Evidence: PMID 16756494 Closed in the default model.

Urea cycle
1. Carbon-Dioxide:Ammonia Ligase (ADP-Forming, Carbamate-Phosphorylating), EC 6.3.4.16
   2 ATP + CO2 + H2O + NH4+ → 2 ADP + carbamoyl-phosphate + 3 H+ + Pi  (mitochondria)
   Genes: CPS1
   Evidence: PMID 15897806, 175068, 2893372, 3886433, 4347313, 7248316 Closed in the default model.
2. RE0691C
   4-aminobutanal ⇌ 1-pyrroline + H2O  (cytosol)
   Evidence: PMID 10047787, 7040832

Vitamin C metabolism
1. RE2898C, EC 1.1.1.188
   monodehydroascorbate → dehydroascorbic acid + H+  (cytosol)
   Evidence: PMID 11160563

Vitamin B2 metabolism
1. FAD Diphosphatase
   FAD + H2O → AMP + 2 H+ + FMN  (extracellular)
   Genes: ENPP1

CoA catabolism
1. Lysosomal Acid Phosphorylase (CoA)
   H2O + CoA → Pi + dephospho-CoA  (extracellular) Closed in the default model.

Hippurate metabolism
1. Benzoyl Coenzyme A Formation
   ATP + CoA + benzoate → AMP + PPi + Benzoyl Coenzyme A  (mitochondria)
   Evidence: PMID 20849615, 23342949
2. Hippurate (Benzoylglycinate) Formation
   glycine + Benzoyl Coenzyme A → CoA + H+ + hippurate  (mitochondria)
   Evidence: PMID 20849615, 23342949